Cardiolipin Biosynthesis CL(22:5(7Z,10Z,13Z,16Z,19Z)/16:0/22:5(7Z,10Z,13Z,16Z,19Z)/20:4(5Z,8Z,11Z,14Z)) (SMP0080242, PW081258)

Organism: Bos taurus
Category: Metabolic

Reactions and transport:
1. NADH + Dihydroxyacetone phosphate + Hydrogen Ion => NAD + Glycerol 3-phosphate; catalyst: Glycerol-3-phosphate dehydrogenase [NAD(+)], cytoplasmic (GPD1)
2. Clupanodonoyl-CoA + Glycerol 3-phosphate => Coenzyme A + LPA(22:5(7Z,10Z,13Z,16Z,19Z)/0:0); catalyst: Dihydroxyacetone phosphate acyltransferase (GNPAT)
3. Palmityl-CoA + LPA(22:5(7Z,10Z,13Z,16Z,19Z)/0:0) => Coenzyme A + PA(22:5(7Z,10Z,13Z,16Z,19Z)/16:0); catalyst: 1-acyl-sn-glycerol-3-phosphate acyltransferase delta (AGPAT4)
4. Transport: PA(22:5(7Z,10Z,13Z,16Z,19Z)/16:0) [Mitochondrial Outer Membrane] => PA(22:5(7Z,10Z,13Z,16Z,19Z)/16:0) [Mitochondrial Inner Membrane]
5. Cytidine triphosphate + PA(22:5(7Z,10Z,13Z,16Z,19Z)/16:0) => Pyrophosphate + CDP-DG(22:5(7Z,10Z,13Z,16Z,19Z)/16:0); catalyst: Phosphatidate cytidylyltransferase 2 (CDS2); EC 2.7.7.41
6. Glycerol 3-phosphate + CDP-DG(22:5(7Z,10Z,13Z,16Z,19Z)/16:0) => Cytidine monophosphate + PGP(22:5(7Z,10Z,13Z,16Z,19Z)/16:0); catalyst: CDP-diacylglycerol--glycerol-3-phosphate 3-phosphatidyltransferase, mitochondrial (PGS1); EC 2.7.8.5
7. PGP(22:5(7Z,10Z,13Z,16Z,19Z)/16:0) + Water => PG(22:5(7Z,10Z,13Z,16Z,19Z)/16:0) + Phosphate; catalyst: Protein tyrosine phosphatase, mitochondrial 1 (PTPMT1)
8. PG(22:5(7Z,10Z,13Z,16Z,19Z)/16:0) + CDP-DG(22:5(7Z,10Z,13Z,16Z,19Z)/20:4(5Z,8Z,11Z,14Z)) => Cytidine monophosphate + CL(22:5(7Z,10Z,13Z,16Z,19Z)/16:0/22:5(7Z,10Z,13Z,16Z,19Z)/20:4(5Z,8Z,11Z,14Z)); catalyst: CRLS1 protein (CRLS1)

Linked pathways:
Glycolysis via Dihydroxyacetone phosphate

Proteins:
Glycerol-3-phosphate dehydrogenase [NAD(+)], cytoplasmic (GPD1, Q5EA88); Phosphatidate cytidylyltransferase 2 (CDS2, A0JNC1); Dihydroxyacetone phosphate acyltransferase (GNPAT, A4IF87); CDP-diacylglycerol--glycerol-3-phosphate 3-phosphatidyltransferase, mitochondrial (PGS1, Q2KJ28); CRLS1 protein (CRLS1, A5PJS7); Protein tyrosine phosphatase, mitochondrial 1 (PTPMT1, Q2NKZ7); 1-acyl-sn-glycerol-3-phosphate acyltransferase delta (AGPAT4, Q5E9R2)

Metabolites:
CDP-DG(22:5(7Z,10Z,13Z,16Z,19Z)/16:0); CDP-DG(22:5(7Z,10Z,13Z,16Z,19Z)/20:4(5Z,8Z,11Z,14Z)); CL(22:5(7Z,10Z,13Z,16Z,19Z)/16:0/22:5(7Z,10Z,13Z,16Z,19Z)/20:4(5Z,8Z,11Z,14Z)); Clupanodonoyl-CoA; Coenzyme A; Cytidine monophosphate; Cytidine triphosphate; Dihydroxyacetone phosphate; Glycerol 3-phosphate; Hydrogen Ion; LPA(22:5(7Z,10Z,13Z,16Z,19Z)/0:0); NAD; NADH; PA(22:5(7Z,10Z,13Z,16Z,19Z)/16:0); PG(22:5(7Z,10Z,13Z,16Z,19Z)/16:0); PGP(22:5(7Z,10Z,13Z,16Z,19Z)/16:0); Palmityl-CoA; Phosphate; Pyrophosphate; Water

Description:
Cardiolipin (CL) is an important component of the inner mitochondrial membrane where it constitutes about 20% of the total lipid composition. It is essential for the optimal function of numerous enzymes that are involved in mitochondrial energy metabolism. (Wikipedia) Cardiolipin biosynthesis occurs mainly in the mitochondria, but there also exists an alternative synthesis route for CDP-diacylglycerol that takes place in the endoplasmic reticulum. This second route may supplement this pathway. All membrane-localized enzymes are coloured dark green in the image. First, dihydroxyacetone phosphate (or glycerone phosphate) from glycolysis is used by the cytosolic enzyme glycerol-3-phosphate dehydrogenase [NAD(+)] to synthesize sn-glycerol 3-phosphate. Second, the mitochondrial outer membrane enzyme glycerol-3-phosphate acyltransferase esterifies an acyl-group to the sn-1 position of sn-glycerol 3-phosphate to form 1-acyl-sn-glycerol 3-phosphate (lysophosphatidic acid or LPA). Third, the enzyme 1-acyl-sn-glycerol-3-phosphate acyltransferase converts LPA into phosphatidic acid (PA or 1,2-diacyl-sn-glycerol 3-phosphate) by esterifying an acyl-group to the sn-2 position of the glycerol backbone. PA is then transferred to the inner mitochondrial membrane to continue cardiolipin synthesis. Fourth, magnesium-dependent phosphatidate cytidylyltransferase catalyzes the conversion of PA into CDP-diacylglycerol. Fifth, CDP-diacylglycerol--glycerol-3-phosphate 3-phosphatidyltransferase synthesizes phosphatidylglycerophosphate (PGP). Sixth, phosphatidylglycerophosphatase and protein-tyrosine phosphatase dephosphorylates PGP to form phosphatidylglycerol (PG). Last, cardiolipin synthase catalyzes the synthesis of cardiolipin by transferring a phosphatidyl group from a second CDP-diacylglycerol to PG. It requires a divalent metal cation cofactor.